Glycerophospholipid metabolism in Homo sapiens
Subsystem of enterocyte_VMH (Anna-cell/mimeco), a genome-scale metabolic model of Homo sapiens. It holds 11 reactions and 11 genes.
The model file names no subsystems; reactions are grouped by the subsystem or pathway that their identifiers have in BiGG, VMH, KEGG or MetaCyc, so a group may be only a fragment of its pathway.

reaction | equation | compartment | EC | gene rule | PMID
CHOLK: Choline kinase | ATP(4-) + Choline → H+ + ADP + choline phosphate(1-) | cytosol | 2.7.1.32 | CHKB or CHKA or CHKB or CHKA | -
CHLPCTD: choline phosphate cytididyltransferase | H+ + CTP + choline phosphate(1-) → Diphosphate + CDPcholine | cytosol | 2.7.7.15 | PCYT1A or PCYT1B | -
CEPTC: choline phosphotransferase | CDPcholine + diglyceride → H+ + CMP + Phosphatidylcholine | cytosol | - | CEPT1 or CHPT1 | -
G3PD1: glycerol-3-phosphate dehydrogenase (NAD) | NAD+ + Glycerol 3-phosphate ⇌ H+ + NADH + Dihydroxyacetone phosphate | cytosol | 1.1.1.8, 1.1.1.94 | GPD1 | -
GLYKm: glycerol kinase | ATP(4-) + Glycerol → H+ + ADP + Glycerol 3-phosphate | mitochondrion | 2.7.1.30 | GK or GK2 or GK or GK3 | -
PSDm_hs: Phosphatidylserine decarboxylase | H+ + Phosphatidylserine (homo sapiens) → CO2 + phosphatidylethanolamine | mitochondrion | - | - | -
PETOHMm_hs: phosphatidylethanolamine N-methyltransferase | 3 S-Adenosyl-L-methionine + phosphatidylethanolamine → 3 S-Adenosyl-L-homocysteine + 3 H+ + Phosphatidylcholine | mitochondrion | - | PEMT or PEMT or PEMT | -
CEPTE: Ethanolamine phosphotransferase | diglyceride + CDPethanolamine C11H19N4O11P2 → H+ + CMP + phosphatidylethanolamine | cytosol | 2.7.8.1 | - | -
PSSA2_hs: Phosphatidylserine synthase homo sapiens | L-serine + phosphatidylethanolamine ⇌ Ethanolamine + Phosphatidylserine (homo sapiens) | cytosol | - | - | -
ETHAK: Ethanolamine kinase | ATP(4-) + Ethanolamine → H+ + ADP + Ethanolamine phosphate C2H7NO4P | cytosol | 2.7.1.82 | - | -
PETHCT: Phosphoethanolamine cytidyltransferase | H+ + CTP + Ethanolamine phosphate C2H7NO4P → Diphosphate + CDPethanolamine C11H19N4O11P2 | cytosol | 2.7.7.14 | - | -

Genes: CEPT1, CHPT1, PCYT1A, PCYT1B, CHKB, CHKA, GPD1, GK, GK2, GK3, PEMT